iCHO2291_ec (LewisLabUCSD/iCHO3K): HYALURONAN METABOLISM
Organism: an organism or community that the file does not name
7 reactions and 12 genes.

reaction | equation | compartment | EC | gene rule | PMID
beta-glucuronidase, lysosomal | H2O + hyaluronan -> D-glucuronate + hyaluronan degradation product 1 | lysosome | 3.2.1.31 | (100757362) or (100753318) | -
beta-N-acetylhexosaminidase, lysosomal | H2O + hyaluronan degradation product 1 -> N-acetyl-D-glucosamine + hyaluronan biosynthesis, precursor 1 | lysosome | 3.2.1.52 | (100750552) or (100756663) or (100756951) or (100766960) | -
beta-glucuronidase, lysosomal | 2 H2O + hyaluronan biosynthesis, precursor 1 -> N-acetyl-D-glucosamine + D-glucuronate | lysosome | 3.2.1.31 | 100757362 | -
hyaluronan synthase | UDP-N-acetyl-alpha-D-glucosamine(2-) [cytoplasm] + UDP-alpha-D-glucuronate(3-) [cytoplasm] -> 2 H+ [cytoplasm] + 2 UDP [cytoplasm] + hyaluronan biosynthesis, precursor 1 [extracellular] | several | 2.4.1.212 | (100751055) or (100757895) or (103162307) | -
hyaluronan synthase | hyaluronan biosynthesis, precursor 1 [extracellular] + UDP-N-acetyl-alpha-D-glucosamine(2-) [cytoplasm] + UDP-alpha-D-glucuronate(3-) [cytoplasm] -> 2 H+ [cytoplasm] + 2 UDP [cytoplasm] + hyaluronan [extracellular] | several | 2.4.1.212 | (100751055) or (100757895) or (103162307) | -
Hyaluronidase, extracellular | 4 H2O + hyaluronan -> 2 N-acetyl-D-glucosamine + 2 D-glucuronate | extracellular | 3.2.1.35 | (100758272) or (100753318) or (100752414) or (100752718) | -
Hyaluronidase | 4 H2O + hyaluronan -> 2 N-acetyl-D-glucosamine + 2 D-glucuronate | lysosome | 3.2.1.35 | (100758272) or (100753318) or (100752414) or (100752718) | -

Genes: 100757362, 100753318, 100751055, 100757895, 103162307, 100750552, 100756663, 100756951, 100766960, 100758272, 100752414, 100752718